B_longum_NCC2705 (cumbof/muODE): ethylene glycol biosynthesis (engineered)
Organism: an organism or community that the file does not name
6 reactions and 6 genes.

- NADP + Ethanol <-> H+ + NADPH + Acetaldehyde in the cytosol. Ethanol:NADP+ oxidoreductase (EC 1.1.1.2), encoded by NC_004307_2_1011 or NC_004307_2_1599 or NC_004307_2_1693. KEGG R00746; MetaNetX MNXR95726.
- NADP + Glycerol <-> H+ + NADPH + D-Glyceraldehyde in the cytosol. Glycerol:NADP+ oxidoreductase (EC 1.1.1.21), encoded by NC_004307_2_1011 or NC_004307_2_132 or NC_004307_2_1599 or NC_004307_2_1693 or NC_004307_2_978. KEGG R01041; MetaNetX MNXR95711.
- NADPH + Mevaldate -> NADP + Mevalonic acid in the cytosol. (R)-Mevalonate:NADP+ oxidoreductase (EC 1.1.1.2), encoded by NC_004307_2_1011 or NC_004307_2_1599 or NC_004307_2_1693. KEGG R02247; MetaNetX MNXR107404.
- D-Xylonate -> H2O + 2-Dehydro-3-deoxy-D-xylonate in the cytosol. D-Xylonate hydro-lyase (EC 4.2.1.82), encoded by NC_004307_2_1805. KEGG R02429; MetaNetX MNXR107501.
- NADP + Tryptophol <-> H+ + NADPH + Indoleacetaldehyde in the cytosol. indole-3-ethanol:NADP+ oxidoreductase (EC 1.1.1.2), encoded by NC_004307_2_1011 or NC_004307_2_1599 or NC_004307_2_1693. KEGG R02680; MetaNetX MNXR107662.
- NADP + 6-Hydroxyhexanoate <-> H+ + NADPH + 6-Oxohexanoate in the cytosol. 6-Hydroxyhexanoate:NADP+ oxidoreductase (EC 1.1.1.2), encoded by NC_004307_2_1011 or NC_004307_2_1599 or NC_004307_2_1693. KEGG R05231; MetaNetX MNXR109407.

Genes: NC_004307_2_1011, NC_004307_2_1599, NC_004307_2_1693, NC_004307_2_132, NC_004307_2_978, NC_004307_2_1805